EMBL GEMs Succinivibrio dextrinosolvens DSM 3072: Glycine and Serine Metabolism
Organism: Succinivibrio dextrinosolvens DSM 3072
10 reactions and 12 genes.
The model file names no subsystems; reactions are grouped by the subsystem or pathway that their identifiers have in BiGG, VMH, KEGG or MetaCyc, so a group may be only a fragment of its pathway.

1. D-serine dehydrogenase (DSERDHr)
   NADP+ + D-Serine <-> 2-Aminomalonate semialdehyde + H+ + NADPH  (cytosol)
   Genes: WP_078927923.1

2. L-serine dehydrogenase (LSERDHr), EC 1.1.1.276
   NADP+ + L-Serine <-> 2-Aminomalonate semialdehyde + H+ + NADPH  (cytosol)
   Genes: WP_078927923.1

3. Glycerate kinase (GLYCK2), EC 2.7.1.31
   ATP + (R)-Glycerate -> D-Glycerate 2-phosphate + ADP + H+  (cytosol)
   Genes: WP_078927687.1

4. Phosphoglycerate dehydrogenase (PGCD), EC 1.1.1.95
   3-Phospho-D-glycerate + NAD+ -> 3-Phosphohydroxypyruvate + H+ + NADH  (cytosol)
   Genes: WP_078928812.1 or WP_078929518.1

5. Phosphoserine transaminase (PSERT), EC 2.6.1.52
   3-Phosphohydroxypyruvate + L-Glutamate -> 2-Oxoglutarate + O-Phospho-L-serine  (cytosol)
   Genes: WP_078929130.1

6. Phosphoserine phosphatase (L-serine) (PSP_L), EC 3.1.3.3
   H2O + O-Phospho-L-serine -> Phosphate + L-Serine  (cytosol)
   Genes: WP_078928690.1 or WP_078929053.1

7. Glycine hydroxymethyltransferase, reversible (GHMT2r), EC 2.1.2.1
   L-Serine + 5,6,7,8-Tetrahydrofolate <-> Glycine + H2O + 5,10-Methylenetetrahydrofolate  (cytosol)
   Genes: WP_031491076.1 or WP_078928418.1

8. Glycine C-acetyltransferase (GLYAT), EC 2.3.1.37
   Acetyl-CoA + Glycine <-> L-2-Amino-3-oxobutanoate + CoA  (cytosol)
   Genes: WP_078929186.1

9. L-serine deaminase (SERD_L), EC 4.3.1.19
   L-Serine -> Ammonium + Pyruvate  (cytosol)
   Genes: WP_078927725.1 or WP_078928212.1

10. Sarcosine oxidase (SARCOX), EC 1.5.3.1
   H2O + O2 + Sarcosine -> Formaldehyde + Glycine + Hydrogen peroxide  (cytosol)

Genes: WP_078927923.1, WP_031491076.1, WP_078928418.1, WP_078929186.1, WP_078927687.1, WP_078928812.1, WP_078929518.1, WP_078929130.1, WP_078928690.1, WP_078929053.1, WP_078927725.1, WP_078928212.1